One subsystem of AGORA2 Enterococcus faecalis B2867, a genome-scale metabolic model of Enterococcus faecalis B2867, version 2.01: 22 reactions and 17 genes.

1. 4-amino-4-deoxychorismate synthase, EC 2.6.1.85
   chorismate + L-glutamine -> 4-amino-4-deoxychorismate + L-glutamate  (cytosol)

2. 4-aminobenzoate synthase, EC 4.1.3.38
   4-amino-4-deoxychorismate -> 4-Aminobenzoate + H+ + Pyruvate  (cytosol)

3. dihydropteroate synthase, EC 2.5.1.15
   2-Amino-4-hydroxy-6-hydroxymethyl-7,8-dihydropteridine + 4-Aminobenzoate -> Dihydropteroate + H2O  (cytosol)
   Genes: SOS_RS17815

4. dihydrofolate synthase, EC 6.3.2.12
   ATP + Dihydropteroate + L-glutamate -> ADP + 7,8-Dihydrofolate + H+ + phosphate  (cytosol)
   Genes: 1157393.3.2787_11_19.peg

5. dihydrofolate reductase, EC 1.5.1.3
   7,8-Dihydrofolate + NADP+ <-> Folate + NADPH  (cytosol)
   Genes: SOS_RS09725 or SOS_RS18155

6. Dihydrofolate Reductase, EC 1.5.1.3
   7,8-Dihydrofolate + H+ + NADPH <-> NADP+ + 5,6,7,8-Tetrahydrofolate  (cytosol)
   Genes: 1157393.3.1605_12.peg or 1157393.3.286_12.peg or 1157393.3.3252_12.peg

7. TetrahydrofolateL-glutamate gamma-ligase (ADP-forming), EC 6.3.2.17
   ATP + L-glutamate + 5,6,7,8-Tetrahydrofolate -> ADP + H+ + phosphate + Tetrahydrofolyl-[Glu](2)  (cytosol)
   Genes: 1157393.3.2787_11_19.peg

8. Formate-Tetrahydrofolate Ligase, EC 6.3.2.17
   ATP + Formate + 5,6,7,8-Tetrahydrofolate -> 10-Formyltetrahydrofolate + ADP + phosphate  (cytosol)
   Genes: SOS_RS10425

9. Folylpolyglutamate Synthetase (10Fthf), EC 6.3.2.17
   10-Formyltetrahydrofolate + ATP + 4 L-glutamate -> 10-formyltetrahydrofolate-[Glu](5) + ADP + 3 H2O + H+ + phosphate  (cytosol)
   Genes: SOS_RS15745 and SOS_RS15745

10. Methenyltetrahydrofolate Cyclohydrolase, EC 3.5.4.9
   H2O + 5,10-Methenyltetrahydrofolate <-> 10-Formyltetrahydrofolate + H+  (cytosol)
   Genes: SOS_RS10425 or (SOS_RS06735 and SOS_RS06735)

11. dihydropteroate synthase, EC 2.5.1.15
   2-Amino-4-hydroxy-6-hydroxymethyl-7,8-dihydropteridine diphosphate + 4-Aminobenzoate -> Dihydropteroate + Diphosphate  (cytosol)
   Genes: 1157393.3.3193.peg

12. alkaline phosphatase (Dihydroneopterin), EC 3.1.3.1
   7,8-dihydroneopterin 3-triphosphate(4-) + 3 H2O -> Dihydroneopterin + 2 H+ + 3 phosphate  (cytosol)
   Genes: SOS_RS16475

13. dihydroneopterin aldolase, EC 4.1.2.25
   Dihydroneopterin -> 2-Amino-4-hydroxy-6-hydroxymethyl-7,8-dihydropteridine + glycolaldehyde  (cytosol)
   Genes: 1157393.3.3197_7.peg

14. 2-amino-4-hydroxy-6-hydroxymethyldihydropteridine diphosphokinase, EC 2.7.6.3
   2-Amino-4-hydroxy-6-hydroxymethyl-7,8-dihydropteridine + ATP -> 2-Amino-4-hydroxy-6-hydroxymethyl-7,8-dihydropteridine diphosphate + AMP + H+  (cytosol)
   Genes: 1157393.3.3196.peg

15. Meso-diaminopimelate D-dehydrogenase, EC 1.4.1.16
   meso-2,6-Diaminoheptanedioate + H2O + NADP+ <-> H+ + L-2-Amino-6-oxopimelate + NADPH + Ammonium  (cytosol)
   Genes: 1157393.3.1537.peg

16. 5-Formethyltetrahydrofolate Cyclo-Ligase, EC 6.3.3.2
   5-formyltetrahydrofolate(2-) + ATP -> ADP + 5,10-Methenyltetrahydrofolate + phosphate  (cytosol)
   Genes: SOS_RS15050

17. Methylenetetrahydrofolate Dehydrogenase (NADP), EC 1.5.1.5
   5,10-Methylenetetrahydrofolate + NADP+ <-> 5,10-Methenyltetrahydrofolate + NADPH  (cytosol)
   Genes: SOS_RS06735 and SOS_RS06735

18. methylenetetrahydrofolate reductase NADPH2, EC 1.5.1.20
   5-Methyltetrahydrofolate + NADP+ <-> 2 H+ + 5,10-Methylenetetrahydrofolate + NADPH  (cytosol)

19. GTP 7, 8-8, 9-Dihydrolase, EC 3.5.4.16
   GTP + H2O -> Formamidopyrimidine nucleoside triphosphate  (cytosol)
   Genes: SOS_RS17825

20. Formamidopyrimidine Nucleoside Triphosphate 7, 8-8, 9-Dihydrolase, EC 3.5.4.16
   Formamidopyrimidine nucleoside triphosphate + H2O -> 2,5-Diaminopyrimidine nucleoside triphosphate + Formate + H+  (cytosol)
   Genes: SOS_RS17825

21. GTP 7, 8-8, 9-Dihydrolase, EC 3.5.4.16
   2,5-Diaminopyrimidine nucleoside triphosphate -> 2,5-Diamino-6-(5-triphosphoryl-3,4-trihydroxy-2-oxopentyl)- amino-4-oxopyrimidine  (cytosol)
   Genes: SOS_RS17825

22. 2-Amino-4-Hydroxy-6- (Erythro-1, 2, 3-Trihydroxypropyl) Dihydropteridine Triphosphate 7, 8-8, 9-Dihydrolase, EC 3.5.4.16
   7,8-dihydroneopterin 3-triphosphate(4-) + H2O -> 2,5-Diamino-6-(5-triphosphoryl-3,4-trihydroxy-2-oxopentyl)- amino-4-oxopyrimidine  (cytosol)
   Genes: SOS_RS17825

Subsystem: Folate metabolism